SRR22360832_bin.28 (ParkinsonLab/Chicken_microbiome): TCA cycle I (prokaryotic)
Organism: an organism or community that the file does not name
8 reactions and 2 genes.

1. Isocitrate:NADP+ oxidoreductase (decarboxylating) (rxn00198_c0), EC 1.1.1.42
   NADP + Isocitrate -> CO2 + 2-Oxoglutarate + NADPH  (cytosol)
   Genes: k141_229698_3_1163

2. acetyl-CoA:oxaloacetate C-acetyltransferase (thioester-hydrolysing) (rxn00256_c0), EC 2.3.3.3, 2.3.3.16, 2.3.3.1, 4.1.3.7
   H2O + Acetyl-CoA + Oxaloacetate -> H+ + CoA + Citrate  (cytosol)
   Genes: k141_94166_62273_60942

3. Isocitrate:NADP+ oxidoreductase (decarboxylating) (rxn01387_c0), EC 1.1.1.42
   NADP + Isocitrate <-> H+ + NADPH + Oxalosuccinate  (cytosol)
   Genes: k141_229698_3_1163

4. oxalosuccinate carboxy-lyase (2-oxoglutarate-forming) (rxn00199_c0), EC 1.1.1.42
   H+ + Oxalosuccinate -> CO2 + 2-Oxoglutarate  (cytosol)
   Genes: k141_229698_3_1163

5. Isocitrate:NADP+ oxidoreductase (rxn15278_c0), EC 1.1.1.42
   NADP + D-threo-Isocitric acid <-> H+ + NADPH + Oxalosuccinate  (cytosol)
   Genes: k141_229698_3_1163

6. Isocitrate:NADP+ oxidoreductase (rxn15279_c0), EC 1.1.1.42
   NADP + D-erythro-Isocitric acid <-> H+ + NADPH + Oxalosuccinate  (cytosol)
   Genes: k141_229698_3_1163

7. Isocitrate:NADP+ oxidoreductase (decarboxylating) (rxn15022_c0), EC 1.1.1.42
   NADP + D-threo-Isocitric acid -> CO2 + 2-Oxoglutarate + NADPH  (cytosol)
   Genes: k141_229698_3_1163

8. Isocitrate:NADP+ oxidoreductase (decarboxylating) (rxn15023_c0), EC 1.1.1.42
   NADP + D-erythro-Isocitric acid -> CO2 + 2-Oxoglutarate + NADPH  (cytosol)
   Genes: k141_229698_3_1163

Genes: k141_229698_3_1163, k141_94166_62273_60942